Terpenoid backbone biosynthesis in Helicobacter pylori HLJHP193
Subsystem of AGORA2 Helicobacter pylori HLJHP193, a genome-scale metabolic model of Helicobacter pylori HLJHP193, version 2.01. It holds 13 reactions and 10 genes.
Reactions are grouped by the subsystem they have in other AGORA2 strains.

1. 1-deoxy-D-xylulose 5-phosphate synthase, EC 4.1.3.37
   Glyceraldehyde 3-phosphate + proton + Pyruvate → Carbon dioxide + 1-deoxy-D-xylulose 5-phosphate  (cytoplasm)
   Genes: 1213457.3.355.peg
   MetaNetX MNXR55306

2. 1-deoxy-D-xylulose reductoisomerase, reversible, EC 1.1.1.267
   1-deoxy-D-xylulose 5-phosphate + proton + Nicotinamide adenine dinucleotide phosphate - reduced ⇌ 2-C-methyl-D-erythritol 4-phosphate + Nicotinamide adenine dinucleotide phosphate  (cytoplasm)
   Genes: B429_RS0101090 or WP_017280054.1
   MetaNetX MNXR1818

3. 2-C-methyl-D-erythritol 4-phosphate cytidylyltransferase, EC 2.7.7.60
   2-C-methyl-D-erythritol 4-phosphate + CTP + proton → 4-(cytidine 5-diphospho)-2-C-methyl-D-erythritol + Diphosphate  (cytoplasm)
   Genes: B429_RS0102195
   MetaNetX MNXR69431

4. 4-(cytidine 5-diphospho)-2-C-methyl-D-erythritol kinase, EC 2.7.1.148
   4-(cytidine 5-diphospho)-2-C-methyl-D-erythritol + ATP → 2-phospho-4-(cytidine 5-diphospho)-2-C-methyl-D-erythritol + ADP + proton  (cytoplasm)
   Genes: B429_RS0107875
   MetaNetX MNXR1102

5. 2-C-methyl-D-erythritol 2,4-cyclodiphosphate synthase, EC 4.6.1.12
   2-phospho-4-(cytidine 5-diphospho)-2-C-methyl-D-erythritol → 2-C-methyl-D-erythritol 2,4-cyclodiphosphate + CMP  (cytoplasm)
   Genes: B429_RS0102195
   MetaNetX MNXR3474

6. 2C-methyl-D-erythritol 2,4 cyclodiphosphate dehydratase, EC 1.17.7.1
   2-C-methyl-D-erythritol 2,4-cyclodiphosphate + Nicotinamide adenine dinucleotide - reduced → 1-hydroxy-2-methyl-2-(E)-butenyl 4-diphosphate + Water + Nicotinamide adenine dinucleotide  (cytoplasm)
   Genes: B429_RS0103675
   MetaNetX MNXR55700

7. 1-hydroxy-2-methyl-2-(E)-butenyl 4-diphosphate reductase (dmpp), EC 1.17.1.2
   1-hydroxy-2-methyl-2-(E)-butenyl 4-diphosphate + proton + Nicotinamide adenine dinucleotide - reduced → Dimethylallyl diphosphate + Water + Nicotinamide adenine dinucleotide  (cytoplasm)
   Genes: B429_RS0105140 or WP_000403564.1
   MetaNetX MNXR68731

8. 4-hydroxy-3-methylbut-2-enyl diphosphate reductase (NADP), reversible, EC 1.17.1.2
   1-hydroxy-2-methyl-2-(E)-butenyl 4-diphosphate + proton + Nicotinamide adenine dinucleotide phosphate - reduced ⇌ Dimethylallyl diphosphate + Water + Nicotinamide adenine dinucleotide phosphate  (cytoplasm)
   Genes: WP_000403564.1 or B429_RS0105140
   MetaNetX MNXR71767

9. dimethylallyl-diphosphate:leachianone-G 2-dimethylallyltransferase
   Dimethylallyl diphosphate + Leachianone G ⇌ Diphosphate + Sophoraflavanone G  (cytoplasm)
   Genes: B429_RS0108030 or WP_025451321.1

10. 1-hydroxy-2-methyl-2-(E)-butenyl 4-diphosphate reductase (ipdp), EC 1.17.1.2
   1-hydroxy-2-methyl-2-(E)-butenyl 4-diphosphate + proton + Nicotinamide adenine dinucleotide - reduced → Water + Isopentenyl diphosphate + Nicotinamide adenine dinucleotide  (cytoplasm)
   Genes: B429_RS0105140 or WP_000403564.1
   MetaNetX MNXR55660

11. all-trans-Heptaprenyltransferase, EC 2.5.1.90
   all-trans-Heptaprenyl diphosphate + Isopentenyl diphosphate → all-trans-Octaprenyl diphosphate + Diphosphate  (cytoplasm)
   MetaNetX MNXR74518

12. prenyl transferase, EC 2.5.1.30
   Farnesyl diphosphate + 4 Isopentenyl diphosphate → all-trans-Heptaprenyl diphosphate + 4 Diphosphate  (cytoplasm)

13. isopentenyl-diphosphateNAD(P)+ oxidoreductase, EC 1.17.1.2
   1-hydroxy-2-methyl-2-(E)-butenyl 4-diphosphate + proton + Nicotinamide adenine dinucleotide phosphate - reduced → Water + Isopentenyl diphosphate + Nicotinamide adenine dinucleotide phosphate  (cytoplasm)
   Genes: WP_000403564.1 or B429_RS0105140
   MetaNetX MNXR57060